Anaplerotic reactions in Saccharomyces cerevisiae
Subsystem of Lahtvee2016 - Automatically generated model for S. cerevisiae - osmo200_2 (BioModels MODEL1511100010), a genome-scale metabolic model of Saccharomyces cerevisiae. It holds 6 reactions.

- beta-D-fructofuranose 1,6-bisphosphate + H2O => beta-D-fructofuranose 6-phosphate + phosphate in the cytosol. Fructose-1,6-bisphosphatase (EC 3.1.3.11), no gene assigned.
- isocitrate => glyoxylate + succinate in the cytosol. Isocitrate lyase (EC 4.1.3.1), no gene assigned.
- acetyl-CoA + glyoxylate + H2O => CoA + malate in the cytosol. Malate synthase 2, glyoxysomal (EC 2.3.3.9), no gene assigned.
- ATP + pyruvate + CO2 + H2O => ADP + oxaloacetate + phosphate in the cytosol. Pyruvate carboxylase 1 (EC 6.4.1.1), no gene assigned.
- ATP + oxaloacetate => ADP + phosphoenolpyruvate + CO2 in the cytosol. Phosphoenolpyruvate carboxykinase [ATP] (EC 4.1.1.49), no gene assigned.
- NADP(+) + malate => NADPH + pyruvate + CO2 in the mitochondria. NAD-dependent malic enzyme, mitochondrial (EC 1.1.1.38), no gene assigned.